One subsystem of Path2Models BMID000000140675, a genome-scale metabolic model of Bacillus anthracis str. Ames: 19 reactions and 21 genes.
The model assigns no subsystems; reactions are grouped by the KEGG pathway of their KEGG reaction, so a group may be only a fragment of its pathway. Arrows are two-way because the pipeline did not curate directions.

1. protoheme IX farnesyltransferase, EC 2.5.1.-
   H2O + heme b + Farnesyl diphosphate <-> diphosphate(3-) + ferroheme o  (intracellular)
   Genes: BA_4155

2. R07412
   ferroheme o <-> heme a  (intracellular)
   Genes: BA_4156

3. L-glutamate:tRNA(Glu) ligase (AMP-forming), EC 6.1.1.17, 6.1.1.24
   ATP + L-glutamate + tRNA(Glu) <-> diphosphate(3-) + AMP + L-glutamyl-tRNA(Glu)  (intracellular)
   Genes: BA_0086

4. L-glutamate-semialdehyde: NADP+ oxidoreductase(L-glutamyl-tRNA(Glu)-forming), EC 1.2.1.70
   H(+) + NADPH + L-glutamyl-tRNA(Glu) <-> (S)-4-amino-5-oxopentanoic acid zwitterion + NADP(+) + tRNA(Glu)  (intracellular)
   Genes: BA_4698

5. (S)-4-Amino-5-oxopentanoate 4,5-aminomutase, EC 5.4.3.8
   5-aminolevulinate <-> (S)-4-amino-5-oxopentanoic acid zwitterion  (intracellular)
   Genes: BA_0531 or BA_4693

6. protoheme ferro-lyase (protoporphyrin-forming), EC 4.99.1.1
   2 H(+) + heme b <-> Fe(2+) + Protoporphyrin  (intracellular)
   Genes: BA_1071 or BA_1158

7. Fe(II):oxygen oxidoreductase, EC 1.16.3.1
   4 H(+) + 4 Fe(2+) + dioxygen <-> 4 Fe(3+) + 2 H2O  (intracellular)
   Genes: BA_5296

8. S-Adenosyl-L-methionine:uroporphyrin-III C-methyltransferase, EC 4.99.1.4
   H(+) + 2 H(+) + siroheme <-> Fe(2+) + sirohydrochlorin  (intracellular)
   Genes: BA_1447 or BA_2142

9. S-Adenosyl-L-methionine:uroporphyrin-III C-methyltransferase, EC 1.3.1.76, 2.1.1.107
   H(+) + NADH(2-) + sirohydrochlorin <-> NAD(+) + dihydrosirohydrochlorin  (intracellular)
   Genes: BA_1447 or BA_2142

10. S-adenosyl-L-methionine:uroporphyrin-III C-methyltransferase, EC 2.1.1.107
   H(+) + 2 S-adenosyl-L-homocysteine + dihydrosirohydrochlorin <-> 2 S-adenosyl-L-methionine + uroporphyrinogen III(8-)  (intracellular)
   Genes: BA_1445 or BA_2144

11. coproporphyrinogen-III:S-adenosyl-L-methionine oxidoreductase(decarboxylating), EC 1.3.99.22
   2 CO(2) + 2 5'-deoxyadenosine + protoporphyrinogen(2-) + 2 L-methionine zwitterion <-> 2 S-adenosyl-L-methionine + coproporphyrinogen III(4-)  (intracellular)
   Genes: BA_0875 or BA_4542

12. Uroporphyrinogen-III carboxy-lyase, EC 4.1.1.37
   4 H(+) + uroporphyrinogen III(8-) <-> 4 CO(2) + coproporphyrinogen III(4-)  (intracellular)
   Genes: BA_1070

13. Uroporphyrinogen I carboxy-lyase, EC 4.1.1.37
   4 H(+) + uroporphyrinogen I <-> 4 CO(2) + coproporphyrinogen I  (intracellular)
   Genes: BA_1070

14. Coproporphyrinogen:oxygen oxidoreductase(decarboxylating), EC 1.3.3.3
   2 H(+) + dioxygen + coproporphyrinogen III(4-) <-> 2 CO(2) + 2 H2O + protoporphyrinogen(2-)  (intracellular)
   Genes: BA_0875 or BA_4542

15. protoporphyrinogen-IX:oxygen oxidoreductase, EC 1.3.3.4
   3 hydrogen peroxide + Protoporphyrin <-> protoporphyrinogen(2-) + 3 dioxygen  (intracellular)
   Genes: BA_1072 or BA_2418

16. protoporphyrinogen IX:menaquinone oxidoreductase, EC 1.3.5.3
   Protoporphyrin + 3 Menaquinol <-> protoporphyrinogen(2-) + 3 Menaquinone  (intracellular)
   Genes: BA_1072 or BA_2418

17. Hydroxymethylbilane hydro-lyase(cyclizing), EC 4.2.1.75
   H2O + uroporphyrinogen III(8-) <-> preuroporphyrinogen(8-)  (intracellular)
   Genes: BA_2144 or BA_4695

18. porphobilinogen:(4-[2-carboxyethyl]-3-[carboxymethyl]pyrrol-2-yl)methyltransferase (hydrolysing), EC 2.5.1.61, 4.2.1.24, 4.3.1.8
   H2O + 4 porphobilinogen(1-) <-> 4 NH4(+) + preuroporphyrinogen(8-)  (intracellular)
   Genes: BA_4696

19. 5-aminolevulinate hydro-lyase (adding 5-aminolevulinate and cyclizing; porphobilinogen-forming), EC 4.2.1.24
   H(+) + 2 H2O + porphobilinogen(1-) <-> 2 5-aminolevulinate  (intracellular)
   Genes: BA_4694

Genes: BA_0875, BA_4542, BA_4155, BA_1071, BA_1158, BA_5296, BA_1072, BA_2418, BA_1070, BA_2144, BA_4695, BA_1445, BA_4696, BA_4694, BA_0531, BA_4693, BA_4698, BA_1447, BA_2142, BA_4156, BA_0086

Subsystem: Porphyrin and chlorophyll metabolism